NAD metabolism in Streptococcus agalactiae BSU447
Subsystem of AGORA2 Streptococcus agalactiae BSU447, a genome-scale metabolic model of Streptococcus agalactiae BSU447, version 2.01. It holds 14 reactions and 17 genes.

reaction | equation | compartment | EC | gene rule | PMID
NAD Kinase | ATP + NAD+ -> ADP + H+ + NADP+ | cytosol | 2.7.1.23 | SAG0096_RS114550 | -
NAD kinase (dTTP) | dTTP + NAD+ -> dTDP + H+ + NADP+ | cytosol | 2.7.1.23 | SAG0096_RS114550 | -
nicotinamide-nucleotide adenylyltransferase | ATP + H+ + NMN -> NAD+ + Diphosphate | cytosol | 2.7.7.1, 2.7.7.18 | SAG0096_RS118235 | -
NMN phosphatase | ADP + H+ + NMN -> ATP + N-Ribosylnicotinamide | cytosol | 3.1.3.2 | SAG0096_RS120785 | -
Purine-Nucleoside Phosphorylase | phosphate + N-Ribosylnicotinamide <-> H+ + Nicotinamide + alpha-D-Ribose 1-phosphate | cytosol | 2.4.2.-, 2.4.2.1 | (SAG0096_RS114195 or SAG0096_RS114185) or SAG0096_RS114185 or (deoD [WP_000022113.1] or WP_000173383.1 or WP_001866071.1) | -
nicotinamidase | H2O + Nicotinamide -> Nicotinate + Ammonium | cytosol | 3.5.1.19 | SAG0096_RS118295 | -
NAPRTase | H+ + Nicotinate + 5-Phospho-alpha-D-ribose 1-diphosphate -> Nicotinate D-ribonucleotide + Diphosphate | cytosol | 2.4.2.11 | SAG0096_RS116375 or QOR44_RS01680 [WP_000276183.1] | -
Nicotinate-Nucleotide Adenylyltransferase | ATP + H+ + Nicotinate D-ribonucleotide -> Deamino-NAD+ + Diphosphate | cytosol | 2.7.7.1, 2.7.7.18 | 1105280.3.705_4.peg | -
NAD synthase (nh3) | ATP + Deamino-NAD+ + Ammonium -> AMP + H+ + NAD+ + Diphosphate | cytosol | 6.3.1.5, 6.3.5.1 | 1105280.3.1083.peg | -
NAD Synthase (Glutamine-Hydrolysing) | ATP + Deamino-NAD+ + L-glutamine + H2O -> AMP + L-glutamate + H+ + NAD+ + Diphosphate | cytosol | 6.3.5.1 | WP_001042256.1 | -
Nicotinate-nucleotide dimethylbenzimidazole phosphoribosyltransferase | 5,6-Dimethylbenzimidazole + Nicotinate D-ribonucleotide -> N1-(5-Phospho-alpha-D-ribosyl)-5,6-dimethylbenzimidazole + H+ + Nicotinate | cytosol | 2.4.2.21 | - | -
nucleotide phosphatase | H+ + Nicotinate + alpha-D-Ribose 1-phosphate <-> Nicotinate D-ribonucleoside + phosphate | cytosol | 2.4.2.1 | (SAG0096_RS114195 or SAG0096_RS114185) or (WP_001866071.1 or WP_000173383.1 or deoD [WP_000022113.1]) | -
Nicotinate D-Ribonucleotide Phosphohydrolase | H2O + Nicotinate D-ribonucleotide -> Nicotinate D-ribonucleoside + phosphate | cytosol | 3.1.3.-, 3.1.3.5 | SAG0096_RS115725 | -
NADH peroxidase | Hydrogen peroxide + H+ + NADH -> 2 H2O + NAD+ | cytosol | - | (SAG0096_RS113945 or SAG0096_RS116470) or (SAG0096_RS113945 or SAG0096_RS116470) | -